# Cardiolipin Biosynthesis CL(i-13:0/18:2(9Z,11Z)/a-21:0/18:2(9Z,11Z)) (SMP0055010, PW055918)

Organism: Homo sapiens
Category: Disease

## Description
Cardiolipin (CL) is an important component of the inner mitochondrial membrane where it constitutes about 20% of the total lipid composition. It is essential for the optimal function of numerous enzymes that are involved in mitochondrial energy metabolism. (Wikipedia) Cardiolipin biosynthesis occurs mainly in the mitochondria, but there also exists an alternative synthesis route for CDP-diacylglycerol that takes place in the endoplasmic reticulum. This second route may supplement this pathway. All membrane-localized enzymes are coloured dark green in the image. First, dihydroxyacetone phosphate (or glycerone phosphate) from glycolysis is used by the cytosolic enzyme glycerol-3-phosphate dehydrogenase [NAD(+)] to synthesize sn-glycerol 3-phosphate. Second, the mitochondrial outer membrane enzyme glycerol-3-phosphate acyltransferase esterifies an acyl-group to the sn-1 position of sn-glycerol 3-phosphate to form 1-acyl-sn-glycerol 3-phosphate (lysophosphatidic acid or LPA). Third, the enzyme 1-acyl-sn-glycerol-3-phosphate acyltransferase converts LPA into phosphatidic acid (PA or 1,2-diacyl-sn-glycerol 3-phosphate) by esterifying an acyl-group to the sn-2 position of the glycerol backbone. PA is then transferred to the inner mitochondrial membrane to continue cardiolipin synthesis. Fourth, magnesium-dependent phosphatidate cytidylyltransferase catalyzes the conversion of PA into CDP-diacylglycerol. Fifth, CDP-diacylglycerol--glycerol-3-phosphate 3-phosphatidyltransferase synthesizes phosphatidylglycerophosphate (PGP). Sixth, phosphatidylglycerophosphatase and protein-tyrosine phosphatase dephosphorylates PGP to form phosphatidylglycerol (PG). Last, cardiolipin synthase catalyzes the synthesis of cardiolipin by transferring a phosphatidyl group from a second CDP-diacylglycerol to PG. It requires a divalent metal cation cofactor. Newly synthesized cardiolipins undergo remodeling, a process carried out by the enzyme tafazzin. A mutated tafazzin gene disrupts this post-synthetic remodeling and causes Barth syndrome (BTHS), an X-linked human disease (PMID: 16973164). BTHS patients seem to lack acyl specificity and consequently, many potential cardiolipin species can exist (PMID: 16226238).

## Reactions
1. NADH + Dihydroxyacetone phosphate + Hydrogen Ion => NAD + Glycerol 3-phosphate; catalyst: Glycerol-3-phosphate dehydrogenase [NAD(+)], cytoplasmic (GPD1)
2. Isotridecanoyl-CoA + Glycerol 3-phosphate => Coenzyme A + LPA(i-13:0/0:0); catalyst: Glycerol-3-phosphate acyltransferase 1, mitochondrial (GPAM)
3. LPA(i-13:0/0:0) + (9Z,11Z)-Octadecadienoyl-CoA => PA(i-13:0/18:2(9Z,11Z)) + Coenzyme A; catalyst: 1-acyl-sn-glycerol-3-phosphate acyltransferase epsilon (AGPAT5)
4. PA(i-13:0/18:2(9Z,11Z)) + Cytidine triphosphate => CDP-DG(i-13:0/18:2(9Z,11Z)) + Pyrophosphate; catalyst: Phosphatidate cytidylyltransferase 2 (CDS2); EC 2.7.7.41
5. CDP-DG(i-13:0/18:2(9Z,11Z)) + Glycerol 3-phosphate => Cytidine monophosphate + PGP(i-13:0/18:2(9Z,11Z)); catalyst: CDP-diacylglycerol--glycerol-3-phosphate 3-phosphatidyltransferase, mitochondrial (PGS1); EC 2.7.8.5
6. Water + PGP(i-13:0/18:2(9Z,11Z)) => PG(i-13:0/18:2(9Z,11Z)) + Phosphate; catalyst: Phosphatidylglycerophosphatase and protein-tyrosine phosphatase 1 (PTPMT1)
7. PG(i-13:0/18:2(9Z,11Z)) + CDP-DG(a-21:0/18:2(9Z,11Z)) => Cytidine monophosphate + CL(i-13:0/18:2(9Z,11Z)/a-21:0/18:2(9Z,11Z)); catalyst: Cardiolipin synthase (CRLS1)

## Linked pathways
Glycolysis via Dihydroxyacetone phosphate

## Proteins
Phosphatidate cytidylyltransferase 2 (CDS2, O95674); Cardiolipin synthase (CRLS1, Q9UJA2); CDP-diacylglycerol--glycerol-3-phosphate 3-phosphatidyltransferase, mitochondrial (PGS1, Q32NB8); Glycerol-3-phosphate acyltransferase 1, mitochondrial (GPAM, Q9HCL2); Glycerol-3-phosphate dehydrogenase [NAD(+)], cytoplasmic (GPD1, P21695); Phosphatidylglycerophosphatase and protein-tyrosine phosphatase 1 (PTPMT1, Q8WUK0); 1-acyl-sn-glycerol-3-phosphate acyltransferase epsilon (AGPAT5, Q9NUQ2)

## Metabolites
(9Z,11Z)-Octadecadienoyl-CoA; CDP-DG(a-21:0/18:2(9Z,11Z)); CDP-DG(i-13:0/18:2(9Z,11Z)); CL(i-13:0/18:2(9Z,11Z)/a-21:0/18:2(9Z,11Z)); Coenzyme A; Cytidine monophosphate; Cytidine triphosphate; Dihydroxyacetone phosphate; Glycerol 3-phosphate; Hydrogen Ion; Isotridecanoyl-CoA; LPA(i-13:0/0:0); NAD; NADH; PA(i-13:0/18:2(9Z,11Z)); PG(i-13:0/18:2(9Z,11Z)); PGP(i-13:0/18:2(9Z,11Z)); Phosphate; Pyrophosphate; Water

## References
PMID 16678169, PMID 21173190, PMID 22409430, PMID 18238778, PMID 16460752, PMID 24549054, PMID 7772607, PMID 14702039, PMID 17974005